Threonine and Lysine Metabolism in Bacillus pseudofirmus OF4
Subsystem of EMBL GEMs Bacillus pseudofirmus OF4, a genome-scale metabolic model of Bacillus pseudofirmus OF4. It holds 14 reactions and 23 genes.
The model file names no subsystems; reactions are grouped by the subsystem or pathway that their identifiers have in BiGG, VMH, KEGG or MetaCyc, so a group may be only a fragment of its pathway.

reaction | equation | compartment | EC | gene rule | PMID
Aspartate kinase | L-Aspartate + ATP ⇌ 4-Phospho-L-aspartate + ADP | cytosol | 2.7.2.4 | WP_012958299.1 or WP_012959334.1 or WP_012959970.1 | -
Aspartate-semialdehyde dehydrogenase | L-Aspartate 4-semialdehyde + NADP+ + Phosphate ⇌ 4-Phospho-L-aspartate + H+ + NADPH | cytosol | 1.2.1.11 | WP_012959335.1 | -
L-allo-threonine dehydrogenase | L-Allo-threonine + NADP+ ⇌ L-2-Amino-3-oxobutanoate + H+ + NADPH | cytosol | 1.1.1.381 | WP_012958305.1 or WP_012960196.1 | -
Homoserine dehydrogenase (NADPH) | L-Homoserine + NADP+ ⇌ L-Aspartate 4-semialdehyde + H+ + NADPH | cytosol | 1.1.1.3 | WP_012957776.1 or WP_012958584.1 or WP_012960315.1 | -
Dihydrodipicolinate synthase | L-Aspartate 4-semialdehyde + Pyruvate → 2,3-Dihydrodipicolinate + H+ + 2 H2O | cytosol | - | WP_012959333.1 | -
Dihydrodipicolinate reductase (NADPH) | 2,3-Dihydrodipicolinate + H+ + NADPH → NADP+ + 2,3,4,5-Tetrahydrodipicolinate | cytosol | 1.3.1.26 | WP_012958524.1 | -
Tetrahydrodipicolinate succinylase | H2O + Succinyl-CoA + 2,3,4,5-Tetrahydrodipicolinate → CoA + N-Succinyl-2-L-amino-6-oxoheptanedioate | cytosol | 2.3.1.117 | WP_012960414.1 | -
Succinyldiaminopimelate transaminase | 2-Oxoglutarate + N-Succinyl-LL-2,6-diaminoheptanedioate ⇌ L-Glutamate + N-Succinyl-2-L-amino-6-oxoheptanedioate | cytosol | 2.6.1.17 | WP_012957590.1 | -
Homoserine kinase | ATP + L-Homoserine → ADP + H+ + O-Phospho-L-homoserine | cytosol | 2.7.1.39 | WP_012960313.1 | -
Threonine synthase | H2O + O-Phospho-L-homoserine → Phosphate + L-Threonine | cytosol | 4.2.3.1 | WP_012958372.1 or WP_012960314.1 | -
Succinyl-diaminopimelate desuccinylase | H2O + N-Succinyl-LL-2,6-diaminoheptanedioate → LL-2,6-Diaminoheptanedioate + Succinate | cytosol | 3.5.1.18 | WP_012958269.1 or WP_012959121.1 or WP_012960147.1 or WP_081457610.1 | -
Diaminopimelate epimerase | LL-2,6-Diaminoheptanedioate ⇌ Meso-2,6-Diaminoheptanedioate | cytosol | 5.1.1.7 | WP_012960305.1 | -
Diaminopimelate decarboxylase | Meso-2,6-Diaminoheptanedioate + H+ → CO2 + L-Lysine | cytosol | 4.1.1.20 | WP_012958387.1 | -
Lysine decarboxylase | H+ + L-Lysine → 1,5-Diaminopentane + CO2 | cytosol | 4.1.1.18 | WP_012957046.1 | -

Genes: WP_012959335.1, WP_012958299.1, WP_012959334.1, WP_012959970.1, WP_012958305.1, WP_012960196.1, WP_012958387.1, WP_012960305.1, WP_012958524.1, WP_012959333.1, WP_012957776.1, WP_012958584.1, WP_012960315.1, WP_012960313.1, WP_012957046.1, WP_012958269.1, WP_012959121.1, WP_012960147.1, WP_081457610.1, WP_012957590.1, WP_012960414.1, WP_012958372.1, WP_012960314.1